One subsystem of AGORA2 Escherichia coli O104 H4 str 11 02030, a genome-scale metabolic model of Escherichia coli O104 H4 str 11 02030, version 2.01: 16 reactions and 20 genes.

- 2-Deoxy-5-hydroxymethylcytidine-5-diphosphate + ATP ⇌ 2-Deoxy-5-hydroxymethylcytidine-5-triphosphate + ADP in the cytosol. ATP:2-deoxy-5-hydroxymethylcytidine-5-diphosphate phosphotransferase, encoded by WP_000963837.1.
- cytosine + H2O + H+ → Ammonium + uracil in the cytosol. Cytosine Deaminase (EC 3.5.4.1), encoded by WP_001295686.1 or BAE56_RS18085. Rhea 20608; KEGG R00974; MetaNetX MNXR96927.
- phosphate + Uridine ⇌ alpha-D-Ribose 1-phosphate + uracil in the cytosol. Pyrimidine-Nucleoside Phosphorylase (Uracil) (EC 2.4.2.2, 2.4.2.3), encoded by WP_000045177.1 or BAE56_RS11890. Rhea 24391; KEGG R01876; MetaNetX MNXR103377.
- dCTP + 2 H2O → dUMP + Ammonium + Diphosphate in the cytosol. dCTP aminohydrolase (dUMP-forming), encoded by BAE56_RS02200 or WP_000553555.1. MetaNetX MNXR93919.
- dUMP + H2O → Deoxyuridine + phosphate in the cytosol. 5-Nucleotidase (dUMP) (EC 3.1.3.5, 3.1.3.89), encoded by BAE56_RS18805 or BAE56_RS05255. Rhea 29358; KEGG R02102; MetaNetX MNXR102028.
- 5,6-dihydrouracil + H2O → N-carbamoyl-beta-alaninate + H+ in the cytosol. Dihydropyrimidinase (5, 6-Dihydrouracil) (EC 3.5.2.2), encoded by BAE56_RS22925 or BAE56_RS14835 or BAE56_RS22950. Rhea 16124; KEGG R02269; MetaNetX MNXR97432.
- 5,6-dihydrothymine + H2O → 3-Ureidoisobutyrate + H+ in the cytosol. Dihydropyrimidinase (Dihydrothymine) (EC 3.5.2.2), encoded by BAE56_RS14835 or BAE56_RS22925 or BAE56_RS22950. MetaNetX MNXR97433.
- dUTP + H2O → dUMP + H+ + Diphosphate in the cytosol. DUTP Diphosphatase (EC 3.6.1.-, 3.6.1.23, 3.6.1.9), encoded by (WP_000976070.1 or BAE56_RS10545) or (WP_000892317.1 or BAE56_RS07425 or WP_001305111.1). Rhea 10251; KEGG R02100; MetaNetX MNXR97822.
- 5-Methylcytosine + H2O + H+ → Ammonium + Thymine in the cytosol. 5-Methylcytosine aminohydrolase (EC 3.5.4.1), encoded by BAE56_RS18085 or WP_001295686.1. MetaNetX MNXR83288.
- phosphate + Thymidine ⇌ 2-Deoxy-D-ribose 1-phosphate + Thymine in the cytosol. Thymidine Phosphorylase (EC 2.4.2.2, 2.4.2.4), encoded by WP_000477808.1 or BAE56_RS16155. KEGG R01570; MetaNetX MNXR104887.
- H2O + UMP → phosphate + Uridine in the cytosol. 5-Nucleotidase (UMP) (EC 3.1.3.5), encoded by BAE56_RS18805. Rhea 29362; KEGG R00963; MetaNetX MNXR102032.
- dCMP + H2O → Deoxycytidine + phosphate in the cytosol. 5-Nucleotidase (dCMP) (EC 3.1.3.5, 3.1.3.89), encoded by BAE56_RS18805. Rhea 29366; KEGG R01664; MetaNetX MNXR102033.
- Deoxycytidine + H2O + H+ → Deoxyuridine + Ammonium in the cytosol. Deoxycytidine Deaminase (EC 3.5.4.5), encoded by (BAE56_RS02200 or WP_000553555.1) or BAE56_RS19040. Rhea 13436; KEGG R02485; MetaNetX MNXR97207.
- CMP + H2O → Cytidine + phosphate in the cytosol. 5-Nucleotidase (CMP) (EC 3.1.3.5, 3.1.3.91), encoded by BAE56_RS18805. Rhea 29370; KEGG R00511; MetaNetX MNXR102034.
- Cytidine + H2O + H+ → Ammonium + Uridine in the cytosol. Cytidine Deaminase (EC 3.5.4.5), encoded by (WP_000553555.1 or BAE56_RS02200) or BAE56_RS19040. Rhea 16072; KEGG R01878; MetaNetX MNXR97039.
- dTMP + H2O → phosphate + Thymidine in the cytosol. 5-Nucleotidase (dTMP) (EC 3.1.3.35, 3.1.3.5, 3.1.3.89), encoded by BAE56_RS18805. Rhea 11083; KEGG R01569; MetaNetX MNXR102035.

Subsystem: Pyrimidine catabolism